Glycerophospholipid metabolism in Brucella canis HSK A52141
Subsystem of Path2Models BMID000000141122, a genome-scale metabolic model of Brucella canis HSK A52141. It holds 25 reactions and 33 genes.
The model assigns no subsystems; reactions are grouped by the KEGG pathway of their KEGG reaction, so a group may be only a fragment of its pathway. Arrows are two-way because the pipeline did not curate directions.

reaction | equation | compartment | EC | gene rule | PMID
MNXR58187_i: CDP-diacylglycerol:L-serine 3-phosphatidyltransferase | H(+) + CMP + 3-sn-phosphatidyl-L-serine ⇌ a CDP-diacylglycerol + L-serine | intracellular | 2.7.8.8 | BCA52141_I0982 or MetaCyc_GJV1_2411_MONOMER or MetaCyc_GJV1_633_MONOMER | -
MNXR26340_i: CDP-diacylglycerol:choline O-phosphatidyltransferase | H(+) + a 1,2-diacyl-sn-glycero-3-phosphocholine + CMP ⇌ a CDP-diacylglycerol + choline | intracellular | 2.7.8.24 | BCA52141_II0369 | -
MNXR5890_i: CTP:phosphatidate cytidyltransferase | H(+) + diphosphate(3-) + a CDP-diacylglycerol ⇌ H(+) + a 1,2-diacylglycerol-3-phosphate + CTP(3-) | intracellular | 2.7.7.41 | BCA52141_I3328 or MetaCyc_GJV1_2102_MONOMER or MetaCyc_GJV1_2108_MONOMER | -
MNXR7806_i: acyl-CoA:1-acyl-sn-glycerol-3-phosphate 2-O-acyltransferase | a 1,2-diacylglycerol-3-phosphate + CoA ⇌ 1-acyl-sn-glycerol 3-phosphate + acyl-CoA | intracellular | 2.3.1.51 | BCA52141_I1759 or BCA52141_I2015 or MetaCyc_GJV1_1103_MONOMER or MetaCyc_GJV1_1256_MONOMER | -
MNXR6027_i: acyl-CoA:sn-glycerol-3-phosphate 1-O-acyltransferase | CoA + 1-acyl-sn-glycerol 3-phosphate ⇌ acyl-CoA + sn-glycerol 3-phosphate(2-) | intracellular | 2.3.1.15 | BCA52141_I0490 or BCA52141_II0318 or MetaCyc_GJV1_2378_MONOMER | -
MNXR2438_i: sn-Glycerol-3-phosphate:NAD+ 2-oxidoreductase | H(+) + NADH(2-) + glycerone phosphate ⇌ sn-glycerol 3-phosphate(2-) + NAD(+) | intracellular | 1.1.1.261, 1.1.1.8, 1.1.1.94 | BCA52141_I2186 or MetaCyc_GJV1_866_MONOMER | -
MNXR2439_i: sn-Glycerol-3-phosphate:NADP+ 2-oxidoreductase | H(+) + NADPH + glycerone phosphate ⇌ NADP(+) + sn-glycerol 3-phosphate(2-) | intracellular | 1.1.1.261, 1.1.1.94 | BCA52141_I2186 or MetaCyc_GJV1_866_MONOMER or MetaCyc_GJV1_1361_MONOMER | -
MNXR55514_i: sn-Glycerol-3-phosphate:(acceptor) 2-oxidoreductase | H(+) + sn-glycerol 3-phosphate(2-) + FAD ⇌ H(+) + FADH2 + glycerone phosphate | intracellular | 1.1.5.3, 1.1.99.5 | BCA52141_I1369 or BCA52141_II1824 | -
MNXR1099_i: CDP-diacylglycerol:sn-glycerol-3-phosphate 3-phosphatidyltransferase | H(+) + CMP + 3-(3-sn-phosphatidyl)-sn-glycerol 1-phosphate ⇌ a CDP-diacylglycerol + sn-glycerol 3-phosphate(2-) | intracellular | 2.7.8.5 | BCA52141_I0612 or MetaCyc_GJV1_387_MONOMER | -
MNXR59314_i: CDP-diacylglycerol:phosphatidylglycerol 3-phosphatidyltransferase | H(+) + CMP + a cardiolipin ⇌ a CDP-diacylglycerol + sn-glycerol 3-phosphate(2-) | intracellular | 2.7.8.-, 2.7.8.5 | BCA52141_II1482 or MetaCyc_GJV1_3125_MONOMER | -
MNXR56282_i: R07390 | alditol + a cardiolipin ⇌ 2 sn-glycerol 3-phosphate(2-) | intracellular | 2.7.8.- | BCA52141_II1482 or MetaCyc_GJV1_3125_MONOMER | -
MNXR56093_i: Phosphatidylglycerophosphate phosphohydrolase | H2O + 3-(3-sn-phosphatidyl)-sn-glycerol 1-phosphate ⇌ sn-glycerol 3-phosphate(2-) + phosphate | intracellular | 3.1.3.27 | - | -
MNXR1417_i: ATP:1,2-diacylglycerol 3-phosphotransferase | H(+) + a 1,2-diacylglycerol-3-phosphate + ADP ⇌ ATP + 1,2-diacyl-sn-glycerol | intracellular | 2.7.1.107 | BCA52141_I0109 or MetaCyc_GJV1_72_MONOMER | -
MNXR4097_i: 1,2-diacyl-sn-glycerol 3-phosphate phosphohydrolase | 1,2-diacyl-sn-glycerol + phosphate ⇌ a 1,2-diacylglycerol-3-phosphate + H2O | intracellular | 3.1.3.4, 3.1.3.81 | BCA52141_I0109 or MetaCyc_GJV1_341_MONOMER | -
MNXR61271_i: CTP:1,2-diacyl-sn-glycerol 3-phosphotransferase | H(+) + a 1,2-diacylglycerol-3-phosphate + CDP ⇌ 1,2-diacyl-sn-glycerol + CTP(3-) | intracellular | 2.7.1.174 | BCA52141_I0109 | -
MNXR57369_i: L-1-phosphatidylethanolamine:L-serine phosphatidyltransferase | ethanolamine + 3-sn-phosphatidyl-L-serine ⇌ sn-glycero-3-phosphoethanolamine zwitterion + L-serine | intracellular | 2.7.8.29 | BCA52141_I0983 | -
MNXR56242_i: 1-Acyl-sn-glycero-3-phosphoethanolamine aldehydohydrolase | H2O + 1-acyl-sn-glycero-3-phosphoethanolamine ⇌ H(+) + sn-glycero-3-phosphoethanolamine zwitterion + fatty acid anion | intracellular | 3.1.1.5 | BCA52141_II1167 | -
MNXR5602_i: L-2-Lysophosphatidylethanolamine aldehydohydrolase | H2O + 2-acyl-sn-glycero-3-phosphoethanolamine ⇌ sn-glycero-3-phosphoethanolamine zwitterion + fatty acid anion | intracellular | 3.1.1.5 | BCA52141_II1167 | -
MNXR56382_i: R02744 | H2O + 2-acylglycerophosphocholine ⇌ H(+) + L-alpha-glycerophosphocholine + fatty acid anion | intracellular | 3.1.1.5 | BCA52141_II1167 or MetaCyc_GJV1_1791_MONOMER | -
MNXR54747_i: 1-Acyl-sn-glycero-3-phosphocholine acylhydrolase | H2O + 1-acylglycerophosphocholine ⇌ L-alpha-glycerophosphocholine + fatty acid anion | intracellular | 3.1.1.4, 3.1.1.5 | BCA52141_II1167 | -
MNXR56304_i: Phsophatidyl-L-serine carboxy-lyase | H(+) + 3-sn-phosphatidyl-L-serine ⇌ CO(2) + sn-glycero-3-phosphoethanolamine zwitterion | intracellular | 4.1.1.65 | BCA52141_I0983 or MetaCyc_GJV1_634_MONOMER | -
MNXR56801_i: S-Adenosyl-L-methionine:phosphatidylethanolamine N-methyltransferase | H(+) + S-adenosyl-L-homocysteine + phosphatidyl-N-methylethanolamine ⇌ S-adenosyl-L-methionine + sn-glycero-3-phosphoethanolamine zwitterion | intracellular | 2.1.1.17 | BCA52141_I1794 or MetaCyc_GJV1_1126_MONOMER | -
MNXR35594_i: S-Adenosyl-L-methionine:phosphatidyl-N-dimethylethanolamine N-methyltransferase | H(+) + a 1,2-diacyl-sn-glycero-3-phosphocholine + S-adenosyl-L-homocysteine ⇌ S-adenosyl-L-methionine + phosphatidyl-N,N-dimethylethanolamine | intracellular | 2.1.1.16, 2.1.1.71 | BCA52141_I1794 | -
MNXR48573_i: S-Adenosyl-L-methionine:phosphatidyl-N-methylethanolamine N-methyltransferase | H(+) + S-adenosyl-L-homocysteine + phosphatidyl-N,N-dimethylethanolamine ⇌ S-adenosyl-L-methionine + phosphatidyl-N-methylethanolamine | intracellular | 2.1.1.16, 2.1.1.71 | BCA52141_I1794 | -
MNXR57044_i: Geranylgeranyl diphosphate:sn-glyceryl phosphate geranylgeranyltransferase | diphosphate(3-) + sn-3-O-(geranylgeranyl)glycerol 1-phosphate(2-) ⇌ sn-glycerol 1-phosphate(2-) + Geranylgeranyl diphosphate | intracellular | 2.5.1.41 | MetaCyc_GJV1_661_MONOMER | -

Genes: BCA52141_I0982, MetaCyc_GJV1_2411_MONOMER, MetaCyc_GJV1_633_MONOMER, BCA52141_I1759, BCA52141_I2015, MetaCyc_GJV1_1103_MONOMER, MetaCyc_GJV1_1256_MONOMER, BCA52141_I0490, BCA52141_II0318, MetaCyc_GJV1_2378_MONOMER, BCA52141_I0109, MetaCyc_GJV1_72_MONOMER, BCA52141_II0369, BCA52141_I2186, MetaCyc_GJV1_866_MONOMER, MetaCyc_GJV1_1361_MONOMER, BCA52141_I1369, BCA52141_II1824, BCA52141_II1167, BCA52141_I3328, MetaCyc_GJV1_2102_MONOMER, MetaCyc_GJV1_2108_MONOMER, MetaCyc_GJV1_1791_MONOMER, BCA52141_I0983, MetaCyc_GJV1_634_MONOMER, BCA52141_I1794, MetaCyc_GJV1_1126_MONOMER, BCA52141_I0612, MetaCyc_GJV1_387_MONOMER, BCA52141_II1482, MetaCyc_GJV1_3125_MONOMER, MetaCyc_GJV1_341_MONOMER, MetaCyc_GJV1_661_MONOMER